One subsystem of AGORA2 Escherichia coli KTE113, a genome-scale metabolic model of Escherichia coli KTE113, version 2.01: 5 reactions and 10 genes.

1. Propanoate:CoA ligase (AMP-forming) irreversible
   ATP + H+ + Propionate -> Propinol adenylate + Diphosphate  (cytosol)
   Genes: WP_000078222.1 or WIE_RS01325

2. Propinol Adenylate:Coa Ligase (AMP-Forming) Ec:6.2.1.17 Ec:6.2.1.1
   Propinol adenylate + CoA <-> AMP + H+ + Propanoyl-CoA  (cytosol)
   Genes: WP_000078222.1 or WIE_RS01325
   MetaNetX MNXR5630

3. ATP:(R)-Glycerate 3-Phosphotransferase Ec:2.7.1.31
   ATP + D-glycerate -> 3-Phospho-D-glycerate + ADP + H+  (cytosol)
   Genes: (WP_001350199.1 or WIE_RS22330 or WP_000706582.1 or WIE_RS19400) or (WP_001350223.1 or WIE_RS09895 or WIE_RS14005)
   MetaNetX MNXR2756

4. Isocitrate:NADP+ Oxidoreductase (Decarboxylating) Ec:1.1.1.42
   Isocitrate + NADP+ <-> oxalatosuccinate(3-) + H+ + NADPH  (cytosol)
   Genes: WIE_RS15880
   KEGG R01899; MetaNetX MNXR105340

5. Oxalosuccinate:NADP+ Oxidoreductase (Decarboxylating) Ec:1.1.1.42
   oxalatosuccinate(3-) + H+ -> 2-Oxoglutarate + CO2  (cytosol)
   Genes: WIE_RS15880
   KEGG R00268; MetaNetX MNXR105305

Genes: WIE_RS15880, WP_000078222.1, WIE_RS01325, WP_001350199.1, WIE_RS22330, WP_000706582.1, WIE_RS19400, WP_001350223.1, WIE_RS09895, WIE_RS14005

Subsystem: Unassigned